A KEGG organism pathway
Organism: Streptomyces sp. PAMC 26508 (Prokaryotes > Bacteria > Actinomycetota > Streptomyces)
Derived from the reference map by orthology, which does not show that the pathway is active here.

## Reactions
(6Z,9Z,12Z,15Z,18Z,21Z)-Tetracosahexaenoyl-CoA => (2E,6Z,9Z,12Z,15Z,18Z,21Z)-Tetracosaheptaenoyl-CoA. (6Z,9Z,12Z,15Z,18Z,21Z)-Tetracosahexaenoyl-CoA + Oxygen <=> (2E,6Z,9Z,12Z,15Z,18Z,21Z)-Tetracosaheptaenoyl-CoA + Hydrogen peroxide (R07934, EC 1.3.3.6). Catalysed by acyl-CoA oxidase: F750_0645, F750_0933.
(6Z,9Z,12Z,15Z,18Z)-Tetracosapentaenoyl-CoA => (2E,6Z,9Z,12Z,15Z,18Z)-Tetracosahexaenoyl-CoA. (6Z,9Z,12Z,15Z,18Z)-Tetracosapentaenoyl-CoA + Oxygen <=> (2E,6Z,9Z,12Z,15Z,18Z)-Tetracosahexaenoyl-CoA + Hydrogen peroxide (R07950, EC 1.3.3.6). Catalysed by acyl-CoA oxidase: F750_0645, F750_0933.
Palmitoyl-CoA => Hexadecanoic acid. Palmitoyl-CoA + H2O <=> CoA + Hexadecanoic acid (R01274, EC 3.1.2.2, 3.1.2.20, 3.1.2.-). Catalysed by acyl-CoA thioesterase I: F750_6815; acyl-CoA thioesterase II: F750_0962, F750_2597.
Octadecanoyl-[acyl-carrier protein] => Oleoyl-[acyl-carrier protein]. Octadecanoyl-[acyl-carrier protein] + 2 Reduced ferredoxin + Oxygen + 2 H+ <=> Oleoyl-[acyl-carrier protein] + 2 Oxidized ferredoxin + 2 H2O (R03370, EC 1.14.19.2). Catalysed by acyl-[acyl-carrier protein] desaturase: F750_6176.
Stearoyl-CoA => Oleoyl-CoA. Stearoyl-CoA + 2 Ferrocytochrome b5 + Oxygen + 2 H+ <=> Oleoyl-CoA + 2 Ferricytochrome b5 + 2 H2O (R02222, EC 1.14.19.1). Catalysed by stearoyl-CoA desaturase (Delta-9 desaturase): fatty acid desaturase (F750_2971).
Palmitoyl-CoA => Palmitoleoyl-CoA. Palmitoyl-CoA + 2 Ferrocytochrome b5 + Oxygen + 2 H+ <=> Palmitoleoyl-CoA + 2 Ferricytochrome b5 + 2 H2O (R12173, EC 1.14.19.1). Catalysed by stearoyl-CoA desaturase (Delta-9 desaturase): fatty acid desaturase.

Name of this pathway: Biosynthesis of unsaturated fatty acids - Streptomyces sp. PAMC 26508
KEGG pathway strp01040
Class: Metabolism > Lipid metabolism
